One subsystem of Cecum.out.p_ctg.gfa.seq.fa.len.linear.fa.bin.684 (ParkinsonLab/ChickenGIT_modeling), a genome-scale metabolic model of an organism or community that the file does not name: 15 reactions and 1 gene.

1. NAD+ phosphohydrolase, EC 3.6.1.23, 3.6.1.9, 3.6.1.19
   H2O + NAD => 2 H+ + AMP + Nicotinamide ribonucleotide  (cytosol)
   Genes: sequence_2_12113_11538

2. FAD nucleotidohydrolase, EC 3.6.1.23, 3.6.1.9, 3.6.1.19
   H2O + FAD => 2 H+ + AMP + FMN  (cytosol)
   Genes: sequence_2_12113_11538

3. UDP-glucose glucophosphohydrolase, EC 3.6.1.23, 3.6.1.9, 3.6.1.19
   H2O + UDP-glucose => 2 H+ + UMP + Glucose-1-phosphate  (cytosol)
   Genes: sequence_2_12113_11538

4. GTP diphosphohydrolase (diphosphate-forming), EC 3.6.1.23, 3.6.1.9, 3.6.1.19
   H2O + GTP => PPi + 2 H+ + GMP  (cytosol)
   Genes: sequence_2_12113_11538

5. 3'-phosphoadenylyl-sulfate sulfohydrolase, EC 3.6.1.23, 3.6.1.9, 3.6.1.19
   H2O + 3-phosphoadenylylsulfate => 2 H+ + Adenosine 3-5-bisphosphate + Sulfate  (cytosol)
   Genes: sequence_2_12113_11538

6. Uridine triphosphate pyrophosphohydrolase, EC 3.6.1.23, 3.6.1.9, 3.6.1.19
   H2O + UTP => PPi + 2 H+ + UMP  (cytosol)
   Genes: sequence_2_12113_11538

7. Inosine 5'-triphosphate pyrophosphohydrolase, EC 3.6.1.23, 3.6.1.9, 3.6.1.19
   H2O + ITP => PPi + 2 H+ + IMP  (cytosol)
   Genes: sequence_2_12113_11538

8. 2'-Deoxyguanosine 5'-triphosphate diphosphohydrolase, EC 3.6.1.23, 3.6.1.9, 3.6.1.19
   H2O + dGTP => PPi + 2 H+ + dGMP  (cytosol)
   Genes: sequence_2_12113_11538

9. dUTP nucleotidohydrolase, EC 3.6.1.23, 3.6.1.9, 3.6.1.19
   H2O + dUTP => PPi + 2 H+ + dUMP  (cytosol)
   Genes: sequence_2_12113_11538

10. XTP pyrophosphohydrolase, EC 3.6.1.23, 3.6.1.9, 3.6.1.19
   H2O + XTP => PPi + 2 H+ + XMP  (cytosol)
   Genes: sequence_2_12113_11538

11. Deamino-NAD+ nucleotidohydrolase, EC 3.6.1.23, 3.6.1.9, 3.6.1.19
   H2O + Deamido-NAD => 2 H+ + AMP + Nicotinate ribonucleotide  (cytosol)
   Genes: sequence_2_12113_11538

12. Dephospho-CoA nucleotidohydrolase, EC 3.6.1.23, 3.6.1.9, 3.6.1.19
   H2O + Dephospho-CoA => 2 H+ + AMP + Phosphopantetheine  (cytosol)
   Genes: sequence_2_12113_11538

13. 2'-Deoxyinosine-5'-triphosphate pyrophosphohydrolase, EC 3.6.1.23, 3.6.1.9, 3.6.1.19
   H2O + dITP => PPi + 2 H+ + dIMP  (cytosol)
   Genes: sequence_2_12113_11538

14. Dinucleotide nucleotidohydrolase, EC 3.6.1.23, 3.6.1.9, 3.6.1.19
   H2O + Dinucleotide => 2 Mononucleotide  (cytosol)
   Genes: sequence_2_12113_11538

15. inosine triphosphate pyrophosphatase, EC 3.6.1.23, 3.6.1.9, 3.6.1.19
   H2O + 6-Thioinosine-5'-triphosphate => PPi + H+ + 6-Thioinosine 5'-monophosphate  (cytosol)
   Genes: sequence_2_12113_11538

Subsystem: pyrimidine deoxyribonucleotides dephosphorylation